Folate biosynthesis in Limosilactobacillus reuteri
Subsystem of Lactobacillus reuteri strain 609i (Tjmoutinho/Lactobacillus), a genome-scale metabolic model of Limosilactobacillus reuteri. It holds 10 reactions and 7 genes.
The model file names no subsystems; reactions are grouped by the subsystem or pathway that their identifiers have in BiGG, VMH, KEGG or MetaCyc, so a group may be only a fragment of its pathway.

1. 2-amino-4-hydroxy-6-(D-erythro-1,2,3-trihydroxypropyl)-7,8-dihydropteridine glycolaldehyde-lyase, EC 4.1.2.25
   Dihydroneopterin <=> Glycolaldehyde + 6-hydroxymethyl dihydropterin  (cytosol)
   Genes: 1598_._316_._peg_._325

2. ATP:2-amino-4-hydroxy-6-hydroxymethyl-7,8-dihydropteridine 6'-pyrophosphotransferase, EC 2.7.6.3
   ATP + 6-hydroxymethyl dihydropterin <=> AMP + H+ + 2-Amino-4-hydroxy-6-hydroxymethyl-7-8-dihydropteridinediphosphate  (cytosol)
   Genes: 1598_._316_._peg_._326

3. 2-amino-4-hydroxy-6-hydroxymethyl-7,8-dihydropteridine-diphosphate:4-aminobenzoate 2-amino-4-hydroxydihydropteridine-6-methenyltransferase, EC 2.5.1.15
   ABEE + 2-Amino-4-hydroxy-6-hydroxymethyl-7-8-dihydropteridinediphosphate => PPi + H+ + Dihydropteroate  (cytosol)
   Genes: 1598_._316_._peg_._330 or 1598_._316_._peg_._1294

4. 2-amino-4-hydroxy-6-hydroxymethyl-7,8-dihydropteridine:4-aminobenzoate 2-amino-4-hydroxydihydropteridine-6-methenyltransferase, EC 2.5.1.15
   ABEE + 6-hydroxymethyl dihydropterin <=> H2O + Dihydropteroate  (cytosol)
   Genes: 1598_._316_._peg_._330 or 1598_._316_._peg_._1294

5. 7,8-dihydropteroate:L-glutamate ligase (ADP-forming), EC 6.3.2.12, 6.3.2.17
   ATP + L-Glutamate + Dihydropteroate => ADP + Phosphate + H+ + Dihydrofolate  (cytosol)
   Genes: (1598_._316_._peg_._2142 or 1598_._316_._peg_._328) and (1598_._316_._peg_._2142 or 1598_._316_._peg_._328)

6. GTP 8,9-hydrolase, EC 3.5.4.16
   H2O + GTP => Formamidopyrimidine nucleoside triphosphate  (cytosol)
   Genes: 1598_._316_._peg_._327

7. formamidopyrimidine nucleoside triphosphate amidohydrolase, EC 3.5.4.16
   H2O + Formamidopyrimidine nucleoside triphosphate <=> Formate + H+ + 2,5-Diaminopyrimidine nucleoside triphosphate  (cytosol)
   Genes: 1598_._316_._peg_._327

8. 2,5-Diaminopyrimidine nucleoside triphosphate mutase, EC 3.5.4.16
   2,5-Diaminopyrimidine nucleoside triphosphate <=> 2,5-Diamino-6-(5'-triphosphoryl-3',4'-trihydroxy-2'-oxopentyl)- amino-4-oxopyrimidine  (cytosol)
   Genes: 1598_._316_._peg_._327

9. 2-Amino-4-hydroxy-6-(erythro-1,2,3-trihydroxypropyl) dihydropteridine triphosphate hydrolase, EC 3.5.4.16
   2,5-Diamino-6-(5'-triphosphoryl-3',4'-trihydroxy-2'-oxopentyl)- amino-4-oxopyrimidine => H2O + 7,8-Dihydroneopterin 3'-triphosphate  (cytosol)
   Genes: 1598_._316_._peg_._327

10. Tetrahydrofolate:L-glutamate gamma-ligase (ADP-forming), EC 6.3.2.17
   ATP + L-Glutamate + Tetrahydrofolate => ADP + Phosphate + H+ + THF-L-glutamate  (cytosol)
   Genes: (1598_._316_._peg_._2142 or 1598_._316_._peg_._328) and (1598_._316_._peg_._2142 or 1598_._316_._peg_._328)

Genes: 1598_._316_._peg_._330, 1598_._316_._peg_._1294, 1598_._316_._peg_._325, 1598_._316_._peg_._327, 1598_._316_._peg_._326, 1598_._316_._peg_._2142, 1598_._316_._peg_._328